# De Novo Triacylglycerol Biosynthesis TG(18:1(11Z)/20:1(11Z)/24:1(15Z)) (SMP0066252, PW067262)

Organism: Mus musculus
Category: Metabolic

## Summary
A triglyceride (TG, triacylglycerol, TAG, or triacylglyceride) is an ester derived from glycerol and three fatty acids. Triglycerides are the main constituents of body fat in humans and other animals, as well as vegetable fat. They are also present in the blood to enable the bidirectional transference of adipose fat and blood glucose from the liver, and are a major component of human skin oils (Wikipedia). De novo biosynthesis of triglycerides is also known as the phosphatidic acid pathway, and it is mainly associated with the liver and adipose tissue. All membrane-localized enzymes are coloured dark green in the image. First, dihydroxyacetone phosphate (or glycerone phosphate) from glycolysis is used by the cytosolic enzyme glycerol-3-phosphate dehydrogenase [NAD(+)] to synthesize sn-glycerol 3-phosphate. Second, the mitochondrial outer membrane enzyme glycerol-3-phosphate acyltransferase esterifies an acyl-group to the sn-1 position of sn-glycerol 3-phosphate to form 1-acyl-sn-glycerol 3-phosphate (lysophosphatidic acid or LPA). The next three steps are localized to the endoplasmic reticulum membrane. The enzyme 1-acyl-sn-glycerol-3-phosphate acyltransferase converts LPA into phosphatidic acid (1,2-diacyl-sn-glycerol 3-phosphate) by esterifying an acyl-group to the sn-2 position of the glycerol backbone. Next, magnesium-dependent phosphatidate phosphatase catalyzes the conversion of phosphatidic acid into diacylglycerol. Last, the enzyme diacylglycerol O-acyltransferase synthesizes triacylglycerol from diacylglycerol and a fatty acyl-CoA.

## Reactions and transport
1. NADH + Dihydroxyacetone phosphate + Hydrogen Ion => NAD + Glycerol 3-phosphate; catalyst: Glycerol-3-phosphate dehydrogenase [NAD(+)], cytoplasmic (Gpd1)
2. Glycerol 3-phosphate + cis-Vaccenoyl-CoA => Coenzyme A + LPA(18:1(11Z)/0:0); catalyst: Glycerol-3-phosphate acyltransferase 1, mitochondrial (Gpam)
3. Transport: LPA(18:1(11Z)/0:0) [Mitochondrial Outer Membrane] => LPA(18:1(11Z)/0:0) [Endoplasmic Reticulum Membrane]
4. Gondoyl-CoA + LPA(18:1(11Z)/0:0) => Coenzyme A + PA(18:1(11Z)/20:1(11Z)); catalyst: 1-acyl-sn-glycerol-3-phosphate acyltransferase beta (Agpat2)
5. Water + PA(18:1(11Z)/20:1(11Z)) => DG(18:1(11Z)/20:1(11Z)/0:0) + Phosphate; catalyst: Phosphatidate phosphatase LPIN1 (Lpin1)
6. Nervonoyl-CoA + DG(18:1(11Z)/20:1(11Z)/0:0) => Coenzyme A + TG(18:1(11Z)/20:1(11Z)/24:1(15Z)); catalyst: Diacylglycerol O-acyltransferase 1 (Dgat1)

## Linked pathways
Glycolysis via Dihydroxyacetone phosphate

## Proteins
Diacylglycerol O-acyltransferase 1 (Dgat1, Q9Z2A7); Glycerol-3-phosphate acyltransferase 1, mitochondrial (Gpam, Q61586); Phosphatidate phosphatase LPIN1 (Lpin1, Q91ZP3); 1-acyl-sn-glycerol-3-phosphate acyltransferase beta (Agpat2, Q8K3K7); Glycerol-3-phosphate dehydrogenase [NAD(+)], cytoplasmic (Gpd1, P13707)

## Metabolites
Coenzyme A; DG(18:1(11Z)/20:1(11Z)/0:0); Dihydroxyacetone phosphate; Glycerol 3-phosphate; Gondoyl-CoA; Hydrogen Ion; LPA(18:1(11Z)/0:0); NAD; NADH; Nervonoyl-CoA; PA(18:1(11Z)/20:1(11Z)); Phosphate; TG(18:1(11Z)/20:1(11Z)/24:1(15Z)); Water; cis-Vaccenoyl-CoA